Butanoate metabolism in Bradyrhizobium oligotrophicum S58
Subsystem of Path2Models BMID000000142600, a genome-scale metabolic model of Bradyrhizobium oligotrophicum S58. It holds 20 reactions and 55 genes.
The model assigns no subsystems; reactions are grouped by the KEGG pathway of their KEGG reaction, so a group may be only a fragment of its pathway. Arrows are two-way because the pipeline did not curate directions.

1. (S)-3-Hydroxybutanoyl-CoA hydro-lyase, EC 4.2.1.-, 4.2.1.116, 4.2.1.17, 4.2.1.55
   H2O + crotonoyl-CoA(4-) <-> (S)-3-hydroxybutanoyl-CoA(4-)  (intracellular)
   Genes: S58_RS03610 or S58_RS10435 or S58_RS21920 or S58_RS24265

2. (S)-3-Hydroxybutanoyl-CoA:NAD+ oxidoreductase, EC 1.1.1.157, 1.1.1.211, 1.1.1.35
   H(+) + NADH(2-) + acetoacetyl-CoA(4-) <-> (S)-3-hydroxybutanoyl-CoA(4-) + NAD(+)  (intracellular)
   Genes: S58_RS03610 or S58_RS10435 or S58_RS32560 or S58_RS05565 or S58_RS19820 or S58_RS25890

3. (S)-3-Hydroxybutanoyl-CoA 3-epimerase, EC 5.1.2.3
   (R)-3-hydroxybutanoyl-CoA(4-) <-> (S)-3-hydroxybutanoyl-CoA(4-)  (intracellular)
   Genes: S58_RS03610 or S58_RS10435

4. (S)-3-Hydroxybutanoyl-CoA:NADP+ oxidoreductase, EC 1.1.1.157, 1.1.1.35
   H(+) + acetoacetyl-CoA(4-) + NADPH <-> (S)-3-hydroxybutanoyl-CoA(4-) + NADP(+)  (intracellular)
   Genes: S58_RS05565 or S58_RS19820 or S58_RS25890 or S58_RS03610 or S58_RS10435 or S58_RS32560

5. Succinate-semialdehyde:NADP+ oxidoreductase, EC 1.2.1.16, 1.2.1.79
   2 H(+) + succinate(2-) + NADPH <-> 4-oxobutanoate + H2O + NADP(+)  (intracellular)
   Genes: S58_RS00170 or S58_RS05305 or S58_RS18345

6. (R)-3-Hydroxybutanoyl-CoA:NADP+ oxidoreductase, EC 1.1.1.36
   H(+) + acetoacetyl-CoA(4-) + NADPH <-> (R)-3-hydroxybutanoyl-CoA(4-) + NADP(+)  (intracellular)
   Genes: phbB

7. R04254, EC 2.3.1.-
   CoA + poly(3-hydroxybutyrate) <-> (R)-3-hydroxybutanoyl-CoA(4-)  (intracellular)
   Genes: S58_RS11740 or S58_RS18225

8. Succinate-semialdehyde:NAD+ oxidoreductase, EC 1.2.1.16, 1.2.1.24
   2 H(+) + NADH(2-) + succinate(2-) <-> 4-oxobutanoate + H2O + NAD(+)  (intracellular)
   Genes: S58_RS00170 or S58_RS05305 or S58_RS18345

9. (R)-3-Hydroxybutanoate:NAD+ oxidoreductase, EC 1.1.1.30
   (R)-3-hydroxybutanoate + NAD(+) <-> H(+) + NADH(2-) + acetoacetate  (intracellular)
   Genes: S58_RS05840 or S58_RS21735

10. (S)-3-hydroxy-3-methylglutaryl-CoA acetoacetate-lyase (acetyl-CoA-forming), EC 4.1.3.4
   acetoacetate + acetyl-CoA(4-) <-> (3S)-3-hydroxy-3-methylglutaryl-CoA(5-)  (intracellular)
   Genes: S58_RS18500

11. succinyl-CoA:acetoacetate CoA-transferase, EC 2.8.3.5
   acetoacetate + succinyl-CoA(5-) <-> acetoacetyl-CoA(4-) + succinate(2-)  (intracellular)
   Genes: S58_RS06575 or S58_RS06580

12. Acetyl-CoA:acetyl-CoA C-acetyltransferase, EC 2.3.1.16, 2.3.1.9
   CoA + acetoacetyl-CoA(4-) <-> 2 acetyl-CoA(4-)  (intracellular)
   Genes: S58_RS03605 or S58_RS07130 or S58_RS10430 or S58_RS15010 or S58_RS22005 or S58_RS24735 or S58_RS25535 or S58_RS32550 or S58_RS32805 or S58_RS34705

13. (E)-Glutaconate CoA-transferase, EC 2.8.3.12
   H(+) + 2-hydroxyglutarate(2-) + acetyl-CoA(4-) <-> acetate + 2-Hydroxyglutaryl-CoA  (intracellular)
   Genes: S58_RS10465 or S58_RS10470

14. Acetyl-CoA:formate C-acetyltransferase, EC 1.97.1.4, 2.3.1.54
   CoA + pyruvate <-> acetyl-CoA(4-) + formate  (intracellular)
   Genes: lpdA or pdhA or S58_RS17380 or S58_RS17390 or lpdA or S58_RS25140 or lpdA or S58_RS25970 or aceE

15. pyruvate:ferredoxin 2-oxidoreductase (CoA-acetylating), EC 1.2.7.-, 1.2.7.1
   H(+) + CO(2) + reduced ferredoxin + acetyl-CoA(4-) <-> CoA + oxidized ferredoxin + pyruvate  (intracellular)
   Genes: lpdA or pdhA or S58_RS17380 or S58_RS17390 or lpdA or S58_RS25140 or lpdA or S58_RS25970 or aceE

16. pyruvate:pyruvate acetaldehydetransferase (decarboxylating), EC 2.2.1.6, 4.1.3.18
   H(+) + 2 pyruvate <-> CO(2) + 2-acetyllactate  (intracellular)
   Genes: S58_RS04565 or S58_RS07760 or S58_RS10010 or ilvN or S58_RS16100 or S58_RS19090 or S58_RS24595 or S58_RS28545

17. (R)-Malate:NAD+ oxidoreductase (decarboxylating), EC 1.1.1.83
   (R)-malate(2-) + NAD(+) <-> NADH(2-) + CO(2) + pyruvate  (intracellular)
   Genes: S58_RS12685 or S58_RS24885

18. Acetoacetate:CoA ligase (AMP-forming), EC 6.2.1.16
   diphosphate(3-) + acetoacetyl-CoA(4-) + AMP <-> CoA + acetoacetate + ATP  (intracellular)
   Genes: S58_RS29710

19. Succinate:ubiquinone oxidoreductase, EC 1.3.5.1
   succinate(2-) + Ubiquinone <-> Ubiquinol + fumarate(2-)  (intracellular)
   Genes: sdhC or sdhD or sdhA or S58_RS01235 or S58_RS10825

20. Maleate cis-trans-isomerase, EC 5.2.1.1
   fumarate(2-) <-> maleate(2-)  (intracellular)
   Genes: S58_RS08440